Transport in an organism or community that the file does not name (part 110 of 111)
Subsystem of modelKMX_Inulinase (edkerk/pcSecYeastSpecies), a genome-scale metabolic model of an organism or community that the file does not name. It holds 21474 reactions and 269 genes.
The model file names no subsystems; reactions are grouped by the subsystem or pathway that their identifiers have in BiGG, VMH, KEGG or MetaCyc, so a group may be only a fragment of its pathway.

21070. r_1562_8_fwd_complex_formation
   KLMA_50360_folding [cell envelope] -> r 1562 8 fwd complex [cytoplasm]

21071. r_1562_8_rvs_complex_formation
   KLMA_50360_folding [cell envelope] -> r 1562 8 rvs complex [cytoplasm]

21072. r_1562_9_fwd_complex_formation
   KLMA_50361_folding [cell envelope] -> r 1562 9 fwd complex [cytoplasm]

21073. r_1562_9_rvs_complex_formation
   KLMA_50361_folding [cell envelope] -> r 1562 9 rvs complex [cytoplasm]

21074. r_1568_10_fwd_complex_formation
   KLMA_50362_folding [cell envelope] -> r 1568 10 fwd complex [cytoplasm]

21075. r_1568_10_rvs_complex_formation
   KLMA_50362_folding [cell envelope] -> r 1568 10 rvs complex [cytoplasm]

21076. r_1568_12_fwd_complex_formation
   KLMA_20580_folding [cell envelope] -> r 1568 12 fwd complex [cytoplasm]

21077. r_1568_12_rvs_complex_formation
   KLMA_20580_folding [cell envelope] -> r 1568 12 rvs complex [cytoplasm]

21078. r_1568_19_fwd_complex_formation
   KLMA_50363_folding [cell envelope] -> r 1568 19 fwd complex [cytoplasm]

21079. r_1568_19_rvs_complex_formation
   KLMA_50363_folding [cell envelope] -> r 1568 19 rvs complex [cytoplasm]

21080. r_1568_1_fwd_complex_formation
   KLMA_10545_folding [cell envelope] -> r 1568 1 fwd complex [cytoplasm]

21081. r_1568_1_rvs_complex_formation
   KLMA_10545_folding [cell envelope] -> r 1568 1 rvs complex [cytoplasm]

21082. r_1568_20_fwd_complex_formation
   KLMA_50364_folding [cell envelope] -> r 1568 20 fwd complex [cytoplasm]

21083. r_1568_20_rvs_complex_formation
   KLMA_50364_folding [cell envelope] -> r 1568 20 rvs complex [cytoplasm]

21084. r_1568_24_fwd_complex_formation
   KLMA_40096_folding [cell envelope] -> r 1568 24 fwd complex [cytoplasm]

21085. r_1568_24_rvs_complex_formation
   KLMA_40096_folding [cell envelope] -> r 1568 24 rvs complex [cytoplasm]

21086. r_1568_25_fwd_complex_formation
   KLMA_20544_folding [cell envelope] -> r 1568 25 fwd complex [cytoplasm]

21087. r_1568_25_rvs_complex_formation
   KLMA_20544_folding [cell envelope] -> r 1568 25 rvs complex [cytoplasm]

21088. r_1568_2_fwd_complex_formation
   KLMA_10546_folding [cell envelope] -> r 1568 2 fwd complex [cytoplasm]

21089. r_1568_2_rvs_complex_formation
   KLMA_10546_folding [cell envelope] -> r 1568 2 rvs complex [cytoplasm]

21090. r_1568_3_fwd_complex_formation
   KLMA_10547_folding [cell envelope] -> r 1568 3 fwd complex [cytoplasm]

21091. r_1568_3_rvs_complex_formation
   KLMA_10547_folding [cell envelope] -> r 1568 3 rvs complex [cytoplasm]

21092. r_1568_4_fwd_complex_formation
   KLMA_50032_folding [cell envelope] -> r 1568 4 fwd complex [cytoplasm]

21093. r_1568_4_rvs_complex_formation
   KLMA_50032_folding [cell envelope] -> r 1568 4 rvs complex [cytoplasm]

21094. r_1568_5_fwd_complex_formation
   KLMA_80389_folding [cell envelope] -> r 1568 5 fwd complex [cytoplasm]

21095. r_1568_5_rvs_complex_formation
   KLMA_80389_folding [cell envelope] -> r 1568 5 rvs complex [cytoplasm]

21096. r_1568_8_fwd_complex_formation
   KLMA_50360_folding [cell envelope] -> r 1568 8 fwd complex [cytoplasm]

21097. r_1568_8_rvs_complex_formation
   KLMA_50360_folding [cell envelope] -> r 1568 8 rvs complex [cytoplasm]

21098. r_1568_9_fwd_complex_formation
   KLMA_50361_folding [cell envelope] -> r 1568 9 fwd complex [cytoplasm]

21099. r_1568_9_rvs_complex_formation
   KLMA_50361_folding [cell envelope] -> r 1568 9 rvs complex [cytoplasm]

21100. r_1569_10_fwd_complex_formation
   KLMA_50362_folding [cell envelope] -> r 1569 10 fwd complex [cytoplasm]

21101. r_1569_10_rvs_complex_formation
   KLMA_50362_folding [cell envelope] -> r 1569 10 rvs complex [cytoplasm]

21102. r_1569_12_fwd_complex_formation
   KLMA_20580_folding [cell envelope] -> r 1569 12 fwd complex [cytoplasm]

21103. r_1569_12_rvs_complex_formation
   KLMA_20580_folding [cell envelope] -> r 1569 12 rvs complex [cytoplasm]

21104. r_1569_19_fwd_complex_formation
   KLMA_50363_folding [cell envelope] -> r 1569 19 fwd complex [cytoplasm]

21105. r_1569_19_rvs_complex_formation
   KLMA_50363_folding [cell envelope] -> r 1569 19 rvs complex [cytoplasm]

21106. r_1569_1_fwd_complex_formation
   KLMA_10545_folding [cell envelope] -> r 1569 1 fwd complex [cytoplasm]

21107. r_1569_1_rvs_complex_formation
   KLMA_10545_folding [cell envelope] -> r 1569 1 rvs complex [cytoplasm]

21108. r_1569_20_fwd_complex_formation
   KLMA_50364_folding [cell envelope] -> r 1569 20 fwd complex [cytoplasm]

21109. r_1569_20_rvs_complex_formation
   KLMA_50364_folding [cell envelope] -> r 1569 20 rvs complex [cytoplasm]

21110. r_1569_24_fwd_complex_formation
   KLMA_40096_folding [cell envelope] -> r 1569 24 fwd complex [cytoplasm]

21111. r_1569_24_rvs_complex_formation
   KLMA_40096_folding [cell envelope] -> r 1569 24 rvs complex [cytoplasm]

21112. r_1569_25_fwd_complex_formation
   KLMA_20544_folding [cell envelope] -> r 1569 25 fwd complex [cytoplasm]

21113. r_1569_25_rvs_complex_formation
   KLMA_20544_folding [cell envelope] -> r 1569 25 rvs complex [cytoplasm]

21114. r_1569_2_fwd_complex_formation
   KLMA_10546_folding [cell envelope] -> r 1569 2 fwd complex [cytoplasm]

21115. r_1569_2_rvs_complex_formation
   KLMA_10546_folding [cell envelope] -> r 1569 2 rvs complex [cytoplasm]

21116. r_1569_3_fwd_complex_formation
   KLMA_10547_folding [cell envelope] -> r 1569 3 fwd complex [cytoplasm]

21117. r_1569_3_rvs_complex_formation
   KLMA_10547_folding [cell envelope] -> r 1569 3 rvs complex [cytoplasm]

21118. r_1569_4_fwd_complex_formation
   KLMA_50032_folding [cell envelope] -> r 1569 4 fwd complex [cytoplasm]

21119. r_1569_4_rvs_complex_formation
   KLMA_50032_folding [cell envelope] -> r 1569 4 rvs complex [cytoplasm]

21120. r_1569_5_fwd_complex_formation
   KLMA_80389_folding [cell envelope] -> r 1569 5 fwd complex [cytoplasm]

21121. r_1569_5_rvs_complex_formation
   KLMA_80389_folding [cell envelope] -> r 1569 5 rvs complex [cytoplasm]

21122. r_1569_7_fwd_complex_formation
   KLMA_80273_folding [cell envelope] -> r 1569 7 fwd complex [cytoplasm]

21123. r_1569_7_rvs_complex_formation
   KLMA_80273_folding [cell envelope] -> r 1569 7 rvs complex [cytoplasm]

21124. r_1569_8_fwd_complex_formation
   KLMA_50360_folding [cell envelope] -> r 1569 8 fwd complex [cytoplasm]

21125. r_1569_8_rvs_complex_formation
   KLMA_50360_folding [cell envelope] -> r 1569 8 rvs complex [cytoplasm]

21126. r_1569_9_fwd_complex_formation
   KLMA_50361_folding [cell envelope] -> r 1569 9 fwd complex [cytoplasm]

21127. r_1569_9_rvs_complex_formation
   KLMA_50361_folding [cell envelope] -> r 1569 9 rvs complex [cytoplasm]

21128. r_1584_10_fwd_complex_formation
   KLMA_70001_folding [cell envelope] -> r 1584 10 fwd complex [cytoplasm]

21129. r_1584_10_rvs_complex_formation
   KLMA_70001_folding [cell envelope] -> r 1584 10 rvs complex [cytoplasm]

21130. r_1584_12_fwd_complex_formation
   KLMA_20151_folding [cell envelope] -> r 1584 12 fwd complex [cytoplasm]

21131. r_1584_12_rvs_complex_formation
   KLMA_20151_folding [cell envelope] -> r 1584 12 rvs complex [cytoplasm]

21132. r_1584_13_fwd_complex_formation
   KLMA_40084_folding [cell envelope] -> r 1584 13 fwd complex [cytoplasm]

21133. r_1584_13_rvs_complex_formation
   KLMA_40084_folding [cell envelope] -> r 1584 13 rvs complex [cytoplasm]

21134. r_1584_14_fwd_complex_formation
   KLMA_50139_folding [cell envelope] -> r 1584 14 fwd complex [cytoplasm]

21135. r_1584_14_rvs_complex_formation
   KLMA_50139_folding [cell envelope] -> r 1584 14 rvs complex [cytoplasm]

21136. r_1584_7_fwd_complex_formation
   KLMA_30001_folding [cell envelope] -> r 1584 7 fwd complex [cytoplasm]

21137. r_1584_7_rvs_complex_formation
   KLMA_30001_folding [cell envelope] -> r 1584 7 rvs complex [cytoplasm]

21138. r_1584_8_fwd_complex_formation
   KLMA_50001_folding [cell envelope] -> r 1584 8 fwd complex [cytoplasm]

21139. r_1584_8_rvs_complex_formation
   KLMA_50001_folding [cell envelope] -> r 1584 8 rvs complex [cytoplasm]

21140. r_1584_9_fwd_complex_formation
   KLMA_60558_folding [cell envelope] -> r 1584 9 fwd complex [cytoplasm]

21141. r_1584_9_rvs_complex_formation
   KLMA_60558_folding [cell envelope] -> r 1584 9 rvs complex [cytoplasm]

21142. r_1585_10_fwd_complex_formation
   KLMA_50362_folding [cell envelope] -> r 1585 10 fwd complex [cytoplasm]

21143. r_1585_10_rvs_complex_formation
   KLMA_50362_folding [cell envelope] -> r 1585 10 rvs complex [cytoplasm]

21144. r_1585_12_fwd_complex_formation
   KLMA_20580_folding [cell envelope] -> r 1585 12 fwd complex [cytoplasm]

21145. r_1585_12_rvs_complex_formation
   KLMA_20580_folding [cell envelope] -> r 1585 12 rvs complex [cytoplasm]

21146. r_1585_18_fwd_complex_formation
   KLMA_20638_folding [cell envelope] -> r 1585 18 fwd complex [cytoplasm]

21147. r_1585_18_rvs_complex_formation
   KLMA_20638_folding [cell envelope] -> r 1585 18 rvs complex [cytoplasm]

21148. r_1585_19_fwd_complex_formation
   KLMA_50363_folding [cell envelope] -> r 1585 19 fwd complex [cytoplasm]

21149. r_1585_19_rvs_complex_formation
   KLMA_50363_folding [cell envelope] -> r 1585 19 rvs complex [cytoplasm]

21150. r_1585_1_fwd_complex_formation
   KLMA_10545_folding [cell envelope] -> r 1585 1 fwd complex [cytoplasm]

21151. r_1585_1_rvs_complex_formation
   KLMA_10545_folding [cell envelope] -> r 1585 1 rvs complex [cytoplasm]

21152. r_1585_20_fwd_complex_formation
   KLMA_50364_folding [cell envelope] -> r 1585 20 fwd complex [cytoplasm]

21153. r_1585_20_rvs_complex_formation
   KLMA_50364_folding [cell envelope] -> r 1585 20 rvs complex [cytoplasm]

21154. r_1585_21_fwd_complex_formation
   KLMA_60507_folding [cell envelope] -> r 1585 21 fwd complex [cytoplasm]

21155. r_1585_21_rvs_complex_formation
   KLMA_60507_folding [cell envelope] -> r 1585 21 rvs complex [cytoplasm]

21156. r_1585_24_fwd_complex_formation
   KLMA_40096_folding [cell envelope] -> r 1585 24 fwd complex [cytoplasm]

21157. r_1585_24_rvs_complex_formation
   KLMA_40096_folding [cell envelope] -> r 1585 24 rvs complex [cytoplasm]

21158. r_1585_25_fwd_complex_formation
   KLMA_20544_folding [cell envelope] -> r 1585 25 fwd complex [cytoplasm]

21159. r_1585_25_rvs_complex_formation
   KLMA_20544_folding [cell envelope] -> r 1585 25 rvs complex [cytoplasm]

21160. r_1585_26_fwd_complex_formation
   KLMA_70145_folding [cell envelope] -> r 1585 26 fwd complex [cytoplasm]

21161. r_1585_26_rvs_complex_formation
   KLMA_70145_folding [cell envelope] -> r 1585 26 rvs complex [cytoplasm]

21162. r_1585_27_fwd_complex_formation
   KLMA_80101_folding [cell envelope] -> r 1585 27 fwd complex [cytoplasm]

21163. r_1585_27_rvs_complex_formation
   KLMA_80101_folding [cell envelope] -> r 1585 27 rvs complex [cytoplasm]

21164. r_1585_2_fwd_complex_formation
   KLMA_10546_folding [cell envelope] -> r 1585 2 fwd complex [cytoplasm]

21165. r_1585_2_rvs_complex_formation
   KLMA_10546_folding [cell envelope] -> r 1585 2 rvs complex [cytoplasm]

21166. r_1585_3_fwd_complex_formation
   KLMA_10547_folding [cell envelope] -> r 1585 3 fwd complex [cytoplasm]

21167. r_1585_3_rvs_complex_formation
   KLMA_10547_folding [cell envelope] -> r 1585 3 rvs complex [cytoplasm]

21168. r_1585_4_fwd_complex_formation
   KLMA_50032_folding [cell envelope] -> r 1585 4 fwd complex [cytoplasm]

21169. r_1585_4_rvs_complex_formation
   KLMA_50032_folding [cell envelope] -> r 1585 4 rvs complex [cytoplasm]

21170. r_1585_5_fwd_complex_formation
   KLMA_80389_folding [cell envelope] -> r 1585 5 fwd complex [cytoplasm]

21171. r_1585_5_rvs_complex_formation
   KLMA_80389_folding [cell envelope] -> r 1585 5 rvs complex [cytoplasm]

21172. r_1585_6_fwd_complex_formation
   KLMA_70003_folding [cell envelope] -> r 1585 6 fwd complex [cytoplasm]

21173. r_1585_6_rvs_complex_formation
   KLMA_70003_folding [cell envelope] -> r 1585 6 rvs complex [cytoplasm]

21174. r_1585_7_fwd_complex_formation
   KLMA_80273_folding [cell envelope] -> r 1585 7 fwd complex [cytoplasm]

21175. r_1585_7_rvs_complex_formation
   KLMA_80273_folding [cell envelope] -> r 1585 7 rvs complex [cytoplasm]

21176. r_1585_8_fwd_complex_formation
   KLMA_50360_folding [cell envelope] -> r 1585 8 fwd complex [cytoplasm]

21177. r_1585_8_rvs_complex_formation
   KLMA_50360_folding [cell envelope] -> r 1585 8 rvs complex [cytoplasm]

21178. r_1585_9_fwd_complex_formation
   KLMA_50361_folding [cell envelope] -> r 1585 9 fwd complex [cytoplasm]

21179. r_1585_9_rvs_complex_formation
   KLMA_50361_folding [cell envelope] -> r 1585 9 rvs complex [cytoplasm]

21180. r_1586_10_fwd_complex_formation
   KLMA_50362_folding [cell envelope] -> r 1586 10 fwd complex [cytoplasm]

21181. r_1586_10_rvs_complex_formation
   KLMA_50362_folding [cell envelope] -> r 1586 10 rvs complex [cytoplasm]

21182. r_1586_12_fwd_complex_formation
   KLMA_20580_folding [cell envelope] -> r 1586 12 fwd complex [cytoplasm]

21183. r_1586_12_rvs_complex_formation
   KLMA_20580_folding [cell envelope] -> r 1586 12 rvs complex [cytoplasm]

21184. r_1586_18_fwd_complex_formation
   KLMA_20638_folding [cell envelope] -> r 1586 18 fwd complex [cytoplasm]

21185. r_1586_18_rvs_complex_formation
   KLMA_20638_folding [cell envelope] -> r 1586 18 rvs complex [cytoplasm]

21186. r_1586_19_fwd_complex_formation
   KLMA_50363_folding [cell envelope] -> r 1586 19 fwd complex [cytoplasm]

21187. r_1586_19_rvs_complex_formation
   KLMA_50363_folding [cell envelope] -> r 1586 19 rvs complex [cytoplasm]

21188. r_1586_1_fwd_complex_formation
   KLMA_10545_folding [cell envelope] -> r 1586 1 fwd complex [cytoplasm]

21189. r_1586_1_rvs_complex_formation
   KLMA_10545_folding [cell envelope] -> r 1586 1 rvs complex [cytoplasm]

21190. r_1586_20_fwd_complex_formation
   KLMA_50364_folding [cell envelope] -> r 1586 20 fwd complex [cytoplasm]

21191. r_1586_20_rvs_complex_formation
   KLMA_50364_folding [cell envelope] -> r 1586 20 rvs complex [cytoplasm]

21192. r_1586_21_fwd_complex_formation
   KLMA_60507_folding [cell envelope] -> r 1586 21 fwd complex [cytoplasm]

21193. r_1586_21_rvs_complex_formation
   KLMA_60507_folding [cell envelope] -> r 1586 21 rvs complex [cytoplasm]

21194. r_1586_22_fwd_complex_formation
   KLMA_30607_folding [cell envelope] -> r 1586 22 fwd complex [cytoplasm]

21195. r_1586_22_rvs_complex_formation
   KLMA_30607_folding [cell envelope] -> r 1586 22 rvs complex [cytoplasm]

21196. r_1586_23_fwd_complex_formation
   KLMA_60180_folding [cell envelope] -> r 1586 23 fwd complex [cytoplasm]

21197. r_1586_23_rvs_complex_formation
   KLMA_60180_folding [cell envelope] -> r 1586 23 rvs complex [cytoplasm]

21198. r_1586_24_fwd_complex_formation
   KLMA_70145_folding [cell envelope] -> r 1586 24 fwd complex [cytoplasm]

21199. r_1586_24_rvs_complex_formation
   KLMA_70145_folding [cell envelope] -> r 1586 24 rvs complex [cytoplasm]

21200. r_1586_25_fwd_complex_formation
   KLMA_80101_folding [cell envelope] -> r 1586 25 fwd complex [cytoplasm]

21201. r_1586_25_rvs_complex_formation
   KLMA_80101_folding [cell envelope] -> r 1586 25 rvs complex [cytoplasm]

21202. r_1586_2_fwd_complex_formation
   KLMA_10546_folding [cell envelope] -> r 1586 2 fwd complex [cytoplasm]

21203. r_1586_2_rvs_complex_formation
   KLMA_10546_folding [cell envelope] -> r 1586 2 rvs complex [cytoplasm]

21204. r_1586_3_fwd_complex_formation
   KLMA_10547_folding [cell envelope] -> r 1586 3 fwd complex [cytoplasm]

21205. r_1586_3_rvs_complex_formation
   KLMA_10547_folding [cell envelope] -> r 1586 3 rvs complex [cytoplasm]

21206. r_1586_4_fwd_complex_formation
   KLMA_50032_folding [cell envelope] -> r 1586 4 fwd complex [cytoplasm]

21207. r_1586_4_rvs_complex_formation
   KLMA_50032_folding [cell envelope] -> r 1586 4 rvs complex [cytoplasm]

21208. r_1586_5_fwd_complex_formation
   KLMA_80389_folding [cell envelope] -> r 1586 5 fwd complex [cytoplasm]

21209. r_1586_5_rvs_complex_formation
   KLMA_80389_folding [cell envelope] -> r 1586 5 rvs complex [cytoplasm]

21210. r_1586_6_fwd_complex_formation
   KLMA_70003_folding [cell envelope] -> r 1586 6 fwd complex [cytoplasm]

21211. r_1586_6_rvs_complex_formation
   KLMA_70003_folding [cell envelope] -> r 1586 6 rvs complex [cytoplasm]

21212. r_1586_7_fwd_complex_formation
   KLMA_80273_folding [cell envelope] -> r 1586 7 fwd complex [cytoplasm]

21213. r_1586_7_rvs_complex_formation
   KLMA_80273_folding [cell envelope] -> r 1586 7 rvs complex [cytoplasm]

21214. r_1586_8_fwd_complex_formation
   KLMA_50360_folding [cell envelope] -> r 1586 8 fwd complex [cytoplasm]

21215. r_1586_8_rvs_complex_formation
   KLMA_50360_folding [cell envelope] -> r 1586 8 rvs complex [cytoplasm]

21216. r_1586_9_fwd_complex_formation
   KLMA_50361_folding [cell envelope] -> r 1586 9 fwd complex [cytoplasm]

21217. r_1586_9_rvs_complex_formation
   KLMA_50361_folding [cell envelope] -> r 1586 9 rvs complex [cytoplasm]

21218. r_1588_10_fwd_complex_formation
   KLMA_50362_folding [cell envelope] -> r 1588 10 fwd complex [cytoplasm]

21219. r_1588_10_rvs_complex_formation
   KLMA_50362_folding [cell envelope] -> r 1588 10 rvs complex [cytoplasm]

21220. r_1588_12_fwd_complex_formation
   KLMA_20580_folding [cell envelope] -> r 1588 12 fwd complex [cytoplasm]

21221. r_1588_12_rvs_complex_formation
   KLMA_20580_folding [cell envelope] -> r 1588 12 rvs complex [cytoplasm]

21222. r_1588_18_fwd_complex_formation
   KLMA_20638_folding [cell envelope] -> r 1588 18 fwd complex [cytoplasm]

21223. r_1588_18_rvs_complex_formation
   KLMA_20638_folding [cell envelope] -> r 1588 18 rvs complex [cytoplasm]

21224. r_1588_19_fwd_complex_formation
   KLMA_50363_folding [cell envelope] -> r 1588 19 fwd complex [cytoplasm]

21225. r_1588_19_rvs_complex_formation
   KLMA_50363_folding [cell envelope] -> r 1588 19 rvs complex [cytoplasm]

21226. r_1588_1_fwd_complex_formation
   KLMA_10545_folding [cell envelope] -> r 1588 1 fwd complex [cytoplasm]

21227. r_1588_1_rvs_complex_formation
   KLMA_10545_folding [cell envelope] -> r 1588 1 rvs complex [cytoplasm]

21228. r_1588_20_fwd_complex_formation
   KLMA_50364_folding [cell envelope] -> r 1588 20 fwd complex [cytoplasm]

21229. r_1588_20_rvs_complex_formation
   KLMA_50364_folding [cell envelope] -> r 1588 20 rvs complex [cytoplasm]

21230. r_1588_21_fwd_complex_formation
   KLMA_60507_folding [cell envelope] -> r 1588 21 fwd complex [cytoplasm]

21231. r_1588_21_rvs_complex_formation
   KLMA_60507_folding [cell envelope] -> r 1588 21 rvs complex [cytoplasm]

21232. r_1588_22_fwd_complex_formation
   KLMA_30607_folding [cell envelope] -> r 1588 22 fwd complex [cytoplasm]

21233. r_1588_22_rvs_complex_formation
   KLMA_30607_folding [cell envelope] -> r 1588 22 rvs complex [cytoplasm]

21234. r_1588_23_fwd_complex_formation
   KLMA_60180_folding [cell envelope] -> r 1588 23 fwd complex [cytoplasm]

21235. r_1588_23_rvs_complex_formation
   KLMA_60180_folding [cell envelope] -> r 1588 23 rvs complex [cytoplasm]

21236. r_1588_24_fwd_complex_formation
   KLMA_40096_folding [cell envelope] -> r 1588 24 fwd complex [cytoplasm]

21237. r_1588_24_rvs_complex_formation
   KLMA_40096_folding [cell envelope] -> r 1588 24 rvs complex [cytoplasm]

21238. r_1588_25_fwd_complex_formation
   KLMA_20544_folding [cell envelope] -> r 1588 25 fwd complex [cytoplasm]

21239. r_1588_25_rvs_complex_formation
   KLMA_20544_folding [cell envelope] -> r 1588 25 rvs complex [cytoplasm]

21240. r_1588_26_fwd_complex_formation
   KLMA_70145_folding [cell envelope] -> r 1588 26 fwd complex [cytoplasm]

21241. r_1588_26_rvs_complex_formation
   KLMA_70145_folding [cell envelope] -> r 1588 26 rvs complex [cytoplasm]

21242. r_1588_27_fwd_complex_formation
   KLMA_80101_folding [cell envelope] -> r 1588 27 fwd complex [cytoplasm]

21243. r_1588_27_rvs_complex_formation
   KLMA_80101_folding [cell envelope] -> r 1588 27 rvs complex [cytoplasm]

21244. r_1588_2_fwd_complex_formation
   KLMA_10546_folding [cell envelope] -> r 1588 2 fwd complex [cytoplasm]

21245. r_1588_2_rvs_complex_formation
   KLMA_10546_folding [cell envelope] -> r 1588 2 rvs complex [cytoplasm]

21246. r_1588_3_fwd_complex_formation
   KLMA_10547_folding [cell envelope] -> r 1588 3 fwd complex [cytoplasm]

21247. r_1588_3_rvs_complex_formation
   KLMA_10547_folding [cell envelope] -> r 1588 3 rvs complex [cytoplasm]

21248. r_1588_4_fwd_complex_formation
   KLMA_50032_folding [cell envelope] -> r 1588 4 fwd complex [cytoplasm]

21249. r_1588_4_rvs_complex_formation
   KLMA_50032_folding [cell envelope] -> r 1588 4 rvs complex [cytoplasm]

21250. r_1588_5_fwd_complex_formation
   KLMA_80389_folding [cell envelope] -> r 1588 5 fwd complex [cytoplasm]

21251. r_1588_5_rvs_complex_formation
   KLMA_80389_folding [cell envelope] -> r 1588 5 rvs complex [cytoplasm]

21252. r_1588_6_fwd_complex_formation
   KLMA_70003_folding [cell envelope] -> r 1588 6 fwd complex [cytoplasm]

21253. r_1588_6_rvs_complex_formation
   KLMA_70003_folding [cell envelope] -> r 1588 6 rvs complex [cytoplasm]

21254. r_1588_7_fwd_complex_formation
   KLMA_80273_folding [cell envelope] -> r 1588 7 fwd complex [cytoplasm]

21255. r_1588_7_rvs_complex_formation
   KLMA_80273_folding [cell envelope] -> r 1588 7 rvs complex [cytoplasm]

21256. r_1588_8_fwd_complex_formation
   KLMA_50360_folding [cell envelope] -> r 1588 8 fwd complex [cytoplasm]

21257. r_1588_8_rvs_complex_formation
   KLMA_50360_folding [cell envelope] -> r 1588 8 rvs complex [cytoplasm]

21258. r_1588_9_fwd_complex_formation
   KLMA_50361_folding [cell envelope] -> r 1588 9 fwd complex [cytoplasm]

21259. r_1588_9_rvs_complex_formation
   KLMA_50361_folding [cell envelope] -> r 1588 9 rvs complex [cytoplasm]

21260. r_1589_10_fwd_complex_formation
   KLMA_50362_folding [cell envelope] -> r 1589 10 fwd complex [cytoplasm]

21261. r_1589_10_rvs_complex_formation
   KLMA_50362_folding [cell envelope] -> r 1589 10 rvs complex [cytoplasm]

21262. r_1589_11_fwd_complex_formation
   KLMA_20402_folding [cell envelope] -> r 1589 11 fwd complex [cytoplasm]

21263. r_1589_11_rvs_complex_formation
   KLMA_20402_folding [cell envelope] -> r 1589 11 rvs complex [cytoplasm]

21264. r_1589_12_fwd_complex_formation
   KLMA_20580_folding [cell envelope] -> r 1589 12 fwd complex [cytoplasm]

21265. r_1589_12_rvs_complex_formation
   KLMA_20580_folding [cell envelope] -> r 1589 12 rvs complex [cytoplasm]

21266. r_1589_14_fwd_complex_formation
   KLMA_20830_folding [cell envelope] -> r 1589 14 fwd complex [cytoplasm]

21267. r_1589_14_rvs_complex_formation
   KLMA_20830_folding [cell envelope] -> r 1589 14 rvs complex [cytoplasm]

21268. r_1589_15_fwd_complex_formation
   KLMA_30010_folding [cell envelope] -> r 1589 15 fwd complex [cytoplasm]

21269. r_1589_15_rvs_complex_formation
   KLMA_30010_folding [cell envelope] -> r 1589 15 rvs complex [cytoplasm]

21270. r_1589_16_fwd_complex_formation
   KLMA_30728_folding [cell envelope] -> r 1589 16 fwd complex [cytoplasm]

21271. r_1589_16_rvs_complex_formation
   KLMA_30728_folding [cell envelope] -> r 1589 16 rvs complex [cytoplasm]

21272. r_1589_17_fwd_complex_formation
   KLMA_80005_folding [cell envelope] -> r 1589 17 fwd complex [cytoplasm]

21273. r_1589_17_rvs_complex_formation
   KLMA_80005_folding [cell envelope] -> r 1589 17 rvs complex [cytoplasm]

21274. r_1589_18_fwd_complex_formation
   KLMA_20638_folding [cell envelope] -> r 1589 18 fwd complex [cytoplasm]

21275. r_1589_18_rvs_complex_formation
   KLMA_20638_folding [cell envelope] -> r 1589 18 rvs complex [cytoplasm]

21276. r_1589_19_fwd_complex_formation
   KLMA_50363_folding [cell envelope] -> r 1589 19 fwd complex [cytoplasm]

21277. r_1589_19_rvs_complex_formation
   KLMA_50363_folding [cell envelope] -> r 1589 19 rvs complex [cytoplasm]

21278. r_1589_1_fwd_complex_formation
   KLMA_10545_folding [cell envelope] -> r 1589 1 fwd complex [cytoplasm]

21279. r_1589_1_rvs_complex_formation
   KLMA_10545_folding [cell envelope] -> r 1589 1 rvs complex [cytoplasm]

21280. r_1589_20_fwd_complex_formation
   KLMA_50364_folding [cell envelope] -> r 1589 20 fwd complex [cytoplasm]

21281. r_1589_20_rvs_complex_formation
   KLMA_50364_folding [cell envelope] -> r 1589 20 rvs complex [cytoplasm]

21282. r_1589_21_fwd_complex_formation
   KLMA_60507_folding [cell envelope] -> r 1589 21 fwd complex [cytoplasm]

21283. r_1589_21_rvs_complex_formation
   KLMA_60507_folding [cell envelope] -> r 1589 21 rvs complex [cytoplasm]

21284. r_1589_22_fwd_complex_formation
   KLMA_30607_folding [cell envelope] -> r 1589 22 fwd complex [cytoplasm]

21285. r_1589_22_rvs_complex_formation
   KLMA_30607_folding [cell envelope] -> r 1589 22 rvs complex [cytoplasm]

21286. r_1589_23_fwd_complex_formation
   KLMA_60180_folding [cell envelope] -> r 1589 23 fwd complex [cytoplasm]

21287. r_1589_23_rvs_complex_formation
   KLMA_60180_folding [cell envelope] -> r 1589 23 rvs complex [cytoplasm]

21288. r_1589_24_fwd_complex_formation
   KLMA_70145_folding [cell envelope] -> r 1589 24 fwd complex [cytoplasm]

21289. r_1589_24_rvs_complex_formation
   KLMA_70145_folding [cell envelope] -> r 1589 24 rvs complex [cytoplasm]

21290. r_1589_25_fwd_complex_formation
   KLMA_80101_folding [cell envelope] -> r 1589 25 fwd complex [cytoplasm]

21291. r_1589_25_rvs_complex_formation
   KLMA_80101_folding [cell envelope] -> r 1589 25 rvs complex [cytoplasm]

21292. r_1589_2_fwd_complex_formation
   KLMA_10546_folding [cell envelope] -> r 1589 2 fwd complex [cytoplasm]

21293. r_1589_2_rvs_complex_formation
   KLMA_10546_folding [cell envelope] -> r 1589 2 rvs complex [cytoplasm]

21294. r_1589_3_fwd_complex_formation
   KLMA_10547_folding [cell envelope] -> r 1589 3 fwd complex [cytoplasm]

21295. r_1589_3_rvs_complex_formation
   KLMA_10547_folding [cell envelope] -> r 1589 3 rvs complex [cytoplasm]

21296. r_1589_4_fwd_complex_formation
   KLMA_50032_folding [cell envelope] -> r 1589 4 fwd complex [cytoplasm]

21297. r_1589_4_rvs_complex_formation
   KLMA_50032_folding [cell envelope] -> r 1589 4 rvs complex [cytoplasm]

21298. r_1589_5_fwd_complex_formation
   KLMA_80389_folding [cell envelope] -> r 1589 5 fwd complex [cytoplasm]

21299. r_1589_5_rvs_complex_formation
   KLMA_80389_folding [cell envelope] -> r 1589 5 rvs complex [cytoplasm]

21300. r_1589_6_fwd_complex_formation
   KLMA_70003_folding [cell envelope] -> r 1589 6 fwd complex [cytoplasm]

21301. r_1589_6_rvs_complex_formation
   KLMA_70003_folding [cell envelope] -> r 1589 6 rvs complex [cytoplasm]

21302. r_1589_7_fwd_complex_formation
   KLMA_80273_folding [cell envelope] -> r 1589 7 fwd complex [cytoplasm]

21303. r_1589_7_rvs_complex_formation
   KLMA_80273_folding [cell envelope] -> r 1589 7 rvs complex [cytoplasm]

21304. r_1589_8_fwd_complex_formation
   KLMA_50360_folding [cell envelope] -> r 1589 8 fwd complex [cytoplasm]

21305. r_1589_8_rvs_complex_formation
   KLMA_50360_folding [cell envelope] -> r 1589 8 rvs complex [cytoplasm]

21306. r_1589_9_fwd_complex_formation
   KLMA_50361_folding [cell envelope] -> r 1589 9 fwd complex [cytoplasm]

21307. r_1589_9_rvs_complex_formation
   KLMA_50361_folding [cell envelope] -> r 1589 9 rvs complex [cytoplasm]

21308. r_1590_10_fwd_complex_formation
   KLMA_50362_folding [cell envelope] -> r 1590 10 fwd complex [cytoplasm]

21309. r_1590_10_rvs_complex_formation
   KLMA_50362_folding [cell envelope] -> r 1590 10 rvs complex [cytoplasm]

21310. r_1590_11_fwd_complex_formation
   KLMA_20402_folding [cell envelope] -> r 1590 11 fwd complex [cytoplasm]

21311. r_1590_11_rvs_complex_formation
   KLMA_20402_folding [cell envelope] -> r 1590 11 rvs complex [cytoplasm]

21312. r_1590_12_fwd_complex_formation
   KLMA_20580_folding [cell envelope] -> r 1590 12 fwd complex [cytoplasm]

21313. r_1590_12_rvs_complex_formation
   KLMA_20580_folding [cell envelope] -> r 1590 12 rvs complex [cytoplasm]

21314. r_1590_14_fwd_complex_formation
   KLMA_20830_folding [cell envelope] -> r 1590 14 fwd complex [cytoplasm]

21315. r_1590_14_rvs_complex_formation
   KLMA_20830_folding [cell envelope] -> r 1590 14 rvs complex [cytoplasm]

21316. r_1590_15_fwd_complex_formation
   KLMA_30010_folding [cell envelope] -> r 1590 15 fwd complex [cytoplasm]

21317. r_1590_15_rvs_complex_formation
   KLMA_30010_folding [cell envelope] -> r 1590 15 rvs complex [cytoplasm]

21318. r_1590_16_fwd_complex_formation
   KLMA_30728_folding [cell envelope] -> r 1590 16 fwd complex [cytoplasm]

21319. r_1590_16_rvs_complex_formation
   KLMA_30728_folding [cell envelope] -> r 1590 16 rvs complex [cytoplasm]

21320. r_1590_17_fwd_complex_formation
   KLMA_80005_folding [cell envelope] -> r 1590 17 fwd complex [cytoplasm]

21321. r_1590_17_rvs_complex_formation
   KLMA_80005_folding [cell envelope] -> r 1590 17 rvs complex [cytoplasm]

21322. r_1590_18_fwd_complex_formation
   KLMA_20638_folding [cell envelope] -> r 1590 18 fwd complex [cytoplasm]

21323. r_1590_18_rvs_complex_formation
   KLMA_20638_folding [cell envelope] -> r 1590 18 rvs complex [cytoplasm]

21324. r_1590_19_fwd_complex_formation
   KLMA_50363_folding [cell envelope] -> r 1590 19 fwd complex [cytoplasm]

21325. r_1590_19_rvs_complex_formation
   KLMA_50363_folding [cell envelope] -> r 1590 19 rvs complex [cytoplasm]

21326. r_1590_1_fwd_complex_formation
   KLMA_10545_folding [cell envelope] -> r 1590 1 fwd complex [cytoplasm]

21327. r_1590_1_rvs_complex_formation
   KLMA_10545_folding [cell envelope] -> r 1590 1 rvs complex [cytoplasm]

21328. r_1590_20_fwd_complex_formation
   KLMA_50364_folding [cell envelope] -> r 1590 20 fwd complex [cytoplasm]

21329. r_1590_20_rvs_complex_formation
   KLMA_50364_folding [cell envelope] -> r 1590 20 rvs complex [cytoplasm]

21330. r_1590_21_fwd_complex_formation
   KLMA_60507_folding [cell envelope] -> r 1590 21 fwd complex [cytoplasm]

21331. r_1590_21_rvs_complex_formation
   KLMA_60507_folding [cell envelope] -> r 1590 21 rvs complex [cytoplasm]

21332. r_1590_22_fwd_complex_formation
   KLMA_30607_folding [cell envelope] -> r 1590 22 fwd complex [cytoplasm]

21333. r_1590_22_rvs_complex_formation
   KLMA_30607_folding [cell envelope] -> r 1590 22 rvs complex [cytoplasm]

21334. r_1590_23_fwd_complex_formation
   KLMA_60180_folding [cell envelope] -> r 1590 23 fwd complex [cytoplasm]

21335. r_1590_23_rvs_complex_formation
   KLMA_60180_folding [cell envelope] -> r 1590 23 rvs complex [cytoplasm]

21336. r_1590_24_fwd_complex_formation
   KLMA_70145_folding [cell envelope] -> r 1590 24 fwd complex [cytoplasm]

21337. r_1590_24_rvs_complex_formation
   KLMA_70145_folding [cell envelope] -> r 1590 24 rvs complex [cytoplasm]

21338. r_1590_25_fwd_complex_formation
   KLMA_80101_folding [cell envelope] -> r 1590 25 fwd complex [cytoplasm]

21339. r_1590_25_rvs_complex_formation
   KLMA_80101_folding [cell envelope] -> r 1590 25 rvs complex [cytoplasm]

21340. r_1590_2_fwd_complex_formation
   KLMA_10546_folding [cell envelope] -> r 1590 2 fwd complex [cytoplasm]

21341. r_1590_2_rvs_complex_formation
   KLMA_10546_folding [cell envelope] -> r 1590 2 rvs complex [cytoplasm]

21342. r_1590_3_fwd_complex_formation
   KLMA_10547_folding [cell envelope] -> r 1590 3 fwd complex [cytoplasm]

21343. r_1590_3_rvs_complex_formation
   KLMA_10547_folding [cell envelope] -> r 1590 3 rvs complex [cytoplasm]

21344. r_1590_4_fwd_complex_formation
   KLMA_50032_folding [cell envelope] -> r 1590 4 fwd complex [cytoplasm]

21345. r_1590_4_rvs_complex_formation
   KLMA_50032_folding [cell envelope] -> r 1590 4 rvs complex [cytoplasm]

21346. r_1590_5_fwd_complex_formation
   KLMA_80389_folding [cell envelope] -> r 1590 5 fwd complex [cytoplasm]

21347. r_1590_5_rvs_complex_formation
   KLMA_80389_folding [cell envelope] -> r 1590 5 rvs complex [cytoplasm]

21348. r_1590_6_fwd_complex_formation
   KLMA_70003_folding [cell envelope] -> r 1590 6 fwd complex [cytoplasm]

21349. r_1590_6_rvs_complex_formation
   KLMA_70003_folding [cell envelope] -> r 1590 6 rvs complex [cytoplasm]

21350. r_1590_7_fwd_complex_formation
   KLMA_80273_folding [cell envelope] -> r 1590 7 fwd complex [cytoplasm]

21351. r_1590_7_rvs_complex_formation
   KLMA_80273_folding [cell envelope] -> r 1590 7 rvs complex [cytoplasm]

21352. r_1590_8_fwd_complex_formation
   KLMA_50360_folding [cell envelope] -> r 1590 8 fwd complex [cytoplasm]

21353. r_1590_8_rvs_complex_formation
   KLMA_50360_folding [cell envelope] -> r 1590 8 rvs complex [cytoplasm]

21354. r_1590_9_fwd_complex_formation
   KLMA_50361_folding [cell envelope] -> r 1590 9 fwd complex [cytoplasm]

21355. r_1590_9_rvs_complex_formation
   KLMA_50361_folding [cell envelope] -> r 1590 9 rvs complex [cytoplasm]

21356. r_1602_fwd_complex_formation
   KLMA_60040_folding [cell envelope] -> r 1602 fwd complex [cytoplasm]

21357. r_1602_rvs_complex_formation
   KLMA_60040_folding [cell envelope] -> r 1602 rvs complex [cytoplasm]

21358. r_1607_fwd_complex_formation
   KLMA_60040_folding [cell envelope] -> r 1607 fwd complex [cytoplasm]

21359. r_1607_rvs_complex_formation
   KLMA_60040_folding [cell envelope] -> r 1607 rvs complex [cytoplasm]

21360. r_1608_2_fwd_complex_formation
   KLMA_60040_folding [cell envelope] -> r 1608 2 fwd complex [cytoplasm]

21361. r_1608_2_rvs_complex_formation
   KLMA_60040_folding [cell envelope] -> r 1608 2 rvs complex [cytoplasm]

21362. r_1610_2_fwd_complex_formation
   KLMA_60040_folding [cell envelope] -> r 1610 2 fwd complex [cytoplasm]

21363. r_1610_2_rvs_complex_formation
   KLMA_60040_folding [cell envelope] -> r 1610 2 rvs complex [cytoplasm]

21364. r_1619_fwd_complex_formation
   KLMA_60040_folding [cell envelope] -> r 1619 fwd complex [cytoplasm]

21365. r_1619_rvs_complex_formation
   KLMA_60040_folding [cell envelope] -> r 1619 rvs complex [cytoplasm]

21366. r_1628_fwd_complex_formation
   KLMA_60040_folding [cell envelope] -> r 1628 fwd complex [cytoplasm]

21367. r_1628_rvs_complex_formation
   KLMA_60040_folding [cell envelope] -> r 1628 rvs complex [cytoplasm]

21368. r_1639_2_fwd_complex_formation
   KLMA_60040_folding [cell envelope] -> r 1639 2 fwd complex [cytoplasm]

21369. r_1639_2_rvs_complex_formation
   KLMA_60040_folding [cell envelope] -> r 1639 2 rvs complex [cytoplasm]

21370. r_1640_fwd_complex_formation
   KLMA_60040_folding [cell envelope] -> r 1640 fwd complex [cytoplasm]

21371. r_1640_rvs_complex_formation
   KLMA_60040_folding [cell envelope] -> r 1640 rvs complex [cytoplasm]

21372. r_1643_10_fwd_complex_formation
   KLMA_70001_folding [cell envelope] -> r 1643 10 fwd complex [cytoplasm]

21373. r_1643_10_rvs_complex_formation
   KLMA_70001_folding [cell envelope] -> r 1643 10 rvs complex [cytoplasm]

21374. r_1643_12_fwd_complex_formation
   KLMA_20151_folding [cell envelope] -> r 1643 12 fwd complex [cytoplasm]

21375. r_1643_12_rvs_complex_formation
   KLMA_20151_folding [cell envelope] -> r 1643 12 rvs complex [cytoplasm]

21376. r_1643_13_fwd_complex_formation
   KLMA_40084_folding [cell envelope] -> r 1643 13 fwd complex [cytoplasm]

21377. r_1643_13_rvs_complex_formation
   KLMA_40084_folding [cell envelope] -> r 1643 13 rvs complex [cytoplasm]

21378. r_1643_14_fwd_complex_formation
   KLMA_50139_folding [cell envelope] -> r 1643 14 fwd complex [cytoplasm]

21379. r_1643_14_rvs_complex_formation
   KLMA_50139_folding [cell envelope] -> r 1643 14 rvs complex [cytoplasm]

21380. r_1643_7_fwd_complex_formation
   KLMA_30001_folding [cell envelope] -> r 1643 7 fwd complex [cytoplasm]

21381. r_1643_7_rvs_complex_formation
   KLMA_30001_folding [cell envelope] -> r 1643 7 rvs complex [cytoplasm]

21382. r_1643_8_fwd_complex_formation
   KLMA_50001_folding [cell envelope] -> r 1643 8 fwd complex [cytoplasm]

21383. r_1643_8_rvs_complex_formation
   KLMA_50001_folding [cell envelope] -> r 1643 8 rvs complex [cytoplasm]

21384. r_1643_9_fwd_complex_formation
   KLMA_60558_folding [cell envelope] -> r 1643 9 fwd complex [cytoplasm]

21385. r_1643_9_rvs_complex_formation
   KLMA_60558_folding [cell envelope] -> r 1643 9 rvs complex [cytoplasm]

21386. r_1644_11_fwd_complex_formation
   KLMA_20151_folding [cell envelope] -> r 1644 11 fwd complex [cytoplasm]

21387. r_1644_11_rvs_complex_formation
   KLMA_20151_folding [cell envelope] -> r 1644 11 rvs complex [cytoplasm]

21388. r_1644_12_fwd_complex_formation
   KLMA_40084_folding [cell envelope] -> r 1644 12 fwd complex [cytoplasm]

21389. r_1644_12_rvs_complex_formation
   KLMA_40084_folding [cell envelope] -> r 1644 12 rvs complex [cytoplasm]

21390. r_1644_13_fwd_complex_formation
   KLMA_50139_folding [cell envelope] -> r 1644 13 fwd complex [cytoplasm]

21391. r_1644_13_rvs_complex_formation
   KLMA_50139_folding [cell envelope] -> r 1644 13 rvs complex [cytoplasm]

21392. r_1644_6_fwd_complex_formation
   KLMA_30001_folding [cell envelope] -> r 1644 6 fwd complex [cytoplasm]

21393. r_1644_6_rvs_complex_formation
   KLMA_30001_folding [cell envelope] -> r 1644 6 rvs complex [cytoplasm]

21394. r_1644_7_fwd_complex_formation
   KLMA_50001_folding [cell envelope] -> r 1644 7 fwd complex [cytoplasm]

21395. r_1644_7_rvs_complex_formation
   KLMA_50001_folding [cell envelope] -> r 1644 7 rvs complex [cytoplasm]

21396. r_1644_8_fwd_complex_formation
   KLMA_60558_folding [cell envelope] -> r 1644 8 fwd complex [cytoplasm]

21397. r_1644_8_rvs_complex_formation
   KLMA_60558_folding [cell envelope] -> r 1644 8 rvs complex [cytoplasm]

21398. r_1644_9_fwd_complex_formation
   KLMA_70001_folding [cell envelope] -> r 1644 9 fwd complex [cytoplasm]

21399. r_1644_9_rvs_complex_formation
   KLMA_70001_folding [cell envelope] -> r 1644 9 rvs complex [cytoplasm]

21400. r_1646_2_fwd_complex_formation
   KLMA_60040_folding [cell envelope] -> r 1646 2 fwd complex [cytoplasm]

21401. r_1646_2_rvs_complex_formation
   KLMA_60040_folding [cell envelope] -> r 1646 2 rvs complex [cytoplasm]

21402. r_1647_fwd_complex_formation
   KLMA_60040_folding [cell envelope] -> r 1647 fwd complex [cytoplasm]

21403. r_1647_rvs_complex_formation
   KLMA_60040_folding [cell envelope] -> r 1647 rvs complex [cytoplasm]

21404. r_1649_fwd_complex_formation
   KLMA_60040_folding [cell envelope] -> r 1649 fwd complex [cytoplasm]

21405. r_1649_rvs_complex_formation
   KLMA_60040_folding [cell envelope] -> r 1649 rvs complex [cytoplasm]